Phenylalanine metabolism in Streptococcus agalactiae CNCTC 10/84
Subsystem of 1427374.3 (emmamglass/PATHGENN), a genome-scale metabolic model of Streptococcus agalactiae CNCTC 10/84. It holds 16 reactions and 14 genes.
The model file names no subsystems; reactions are grouped by the subsystem or pathway that their identifiers have in BiGG, VMH, KEGG or MetaCyc, so a group may be only a fragment of its pathway.
The model names genes by KEGG entries, such as bapi:BBC0122_000750. These are probably homologs, not this organism's own genes.

reaction | equation | compartment | EC | gene rule | PMID
N-Benzoylglycine amidohydrolase | Hippurate + H2O <-> Glycine + Benzoate | cytosol | 3.5.1.32 | bapi:BBC0122_000750 | -
rxn01039 | NADH + Acetate + 2 H+ + Benzoate <-> 2 H2O + NAD + (E)-Cinnamate | cytosol | - | - | -
trans-Cinnamate,NADH:oxygen oxidoreductase (2,3-hydroxylating) | (E)-Cinnamate + NADH + O2 + H+ -> cis-3-(3-Carboxyethenyl)-3,5-cyclohexadiene-1,2-diol + NAD | cytosol | 1.14.12.19 | labt:FIU93_08995 | -
Acetaldehyde Dehydrogenase (Acetylating) | Acetaldehyde + NAD + CoA <-> NADH + Acetyl-CoA + H+ | cytosol | 1.2.1.10 | sagn:W903_0089 | -
Succinyl-CoA:acetyl-CoA C-acyltransferase | Acetyl-CoA + Succinyl-CoA <-> 3-Oxoadipyl-CoA + CoA | cytosol | 2.3.1.-, 2.3.1.16, 2.3.1.174 | - | -
3-Hydroxyadipyl-Coa Dehydrogenase | (3S)-3-Hydroxyadipyl-CoA + NAD <-> 3-Oxoadipyl-CoA + NADH + H+ | cytosol | 1.1.1.157, 1.1.1.35 | sag:SAG1673 | -
2,3-Dehydroadipyl-Coa Hydratase | (3S)-3-Hydroxyadipyl-CoA <-> 5-Carboxy-2-pentenoyl-CoA + H2O | cytosol | 4.2.1.17 | dex:HWD60_13890 | -
Phenylalanine Transaminase | L-Glutamate + Phenylpyruvate <-> 2-Oxoglutarate + L-Phenylalanine | cytosol | 2.6.1.1, 2.6.1.5, 2.6.1.57 | mdv:C5Q96_00430 | -
L-Phenylalanine Ammonia-Lyase (Trans-Cinnamate-Forming) | L-Phenylalanine -> (E)-Cinnamate + NH3 | cytosol | 4.3.1.24, 4.3.1.25, 4.3.1.5 | - | -
L-Phenylalanine:oxygen 2-oxidoreductase (decarboxylating) | O2 + L-Phenylalanine -> 2-Phenylacetamide + H2O + CO2 | cytosol | 1.11.1.21, 1.11.1.7, 1.13.12.9 | - | -
2-phenylacetamide amidohydrolase | 2-Phenylacetamide + H2O + H+ <-> PACT + NH3 | cytosol | 3.5.1.4 | lagg:B0E33_10030 or sagn:W903_1487 or sag:SAG1611 | -
Phenylacetate-Coa Ligase | ATP + CoA + PACT -> Phenylacetyl-CoA + PPi + AMP + 2 H+ | cytosol | 6.2.1.30 | dwd:DSCW_47150 or dba:Dbac_1405 | -
R09840 | H2O + Phenylacetyl-CoA -> 2-phenylacetate + CoA + H+ | cytosol | 3.1.2.- | euc:EC1_17990 | -
2-oxopent-4-enoate hydratase | Oxopent-4-enoate + H2O <-> 4-Hydroxy-2-oxovalerate | cytosol | 4.2.1.80 | ebw:BWG_0239 | -
3-phenylpropanoate,NADH:oxygen oxidoreductase (2,3-hydroxylating) | Phenylpropanoate + NADH + O2 + H+ -> cis-3-(3-carboxyethyl)-3,5-cyclohexadiene-1,2-diol + NAD | cytosol | 1.14.12.19 | labt:FIU93_08995 | -
Caffeoyl-CoA O-methyltransferase | Caffeoyl-CoA + S-Adenosyl-L-methionine <-> Feruloyl-CoA + S-Adenosyl-homocysteine + H+ | cytosol | 2.1.1.104 | bsto:C0V70_03435 | -

Genes: lagg:B0E33_10030, sagn:W903_1487, sag:SAG1611, bapi:BBC0122_000750, sagn:W903_0089, dwd:DSCW_47150, dba:Dbac_1405, sag:SAG1673, dex:HWD60_13890, mdv:C5Q96_00430, ebw:BWG_0239, euc:EC1_17990, labt:FIU93_08995, bsto:C0V70_03435